Lactobacillus casei 21/1 (Tjmoutinho/Lactobacillus): Anthocyanin biosynthesis
Organism: Lacticaseibacillus casei 21/1
6 reactions and 1 gene.
The model file names no subsystems; reactions are grouped by the subsystem or pathway that their identifiers have in BiGG, VMH, KEGG or MetaCyc, so a group may be only a fragment of its pathway.

- 4-Coumaroyl-CoA + Pelargonin ⇌ CoA + Pelargonidin 3-O-beta-D-glucoside 5-O-(6-coumaroyl-beta-D-glucoside) in the cytosol. hydroxycinnamoyl-CoA:anthocyanidin 3,5-diglucoside 5-O-glucoside-6'''-O-hydroxycinnamoyltransferase (EC 2.3.1.153), encoded by 1051651_._3_._peg_._2649.
- Caffeoyl-CoA + Cyanin ⇌ CoA + Cyanidin 3-glucoside 5-caffeoylglucoside in the cytosol. hydroxycinnamoyl-CoA:anthocyanidin 3,5-diglucoside 5-O-glucoside-6'''-O-hydroxycinnamoyltransferase (EC 2.3.1.153), encoded by 1051651_._3_._peg_._2649.
- Caffeoyl-CoA + Delphin ⇌ CoA + Delphinidin 3-glucoside 5-caffoyl-glucoside in the cytosol. hydroxycinnamoyl-CoA:anthocyanidin 3,5-diglucoside 5-O-glucoside-6'''-O-hydroxycinnamoyltransferase (EC 2.3.1.153), encoded by 1051651_._3_._peg_._2649.
- 4-Coumaroyl-CoA + Delphin ⇌ CoA + Delphinidin 3-O-beta-D-glucoside 5-O-(6-coumaroyl-beta-D-glucoside) in the cytosol. hydroxycinnamoyl-CoA:anthocyanidin 3,5-diglucoside 5-O-glucoside-6'''-O-hydroxycinnamoyltransferase (EC 2.3.1.153), encoded by 1051651_._3_._peg_._2649.
- Caffeoyl-CoA + Pelargonin ⇌ CoA + Pelargonidin 3-glucoside 5-caffeoylglucoside in the cytosol. hydroxycinnamoyl-CoA:anthocyanidin 3,5-diglucoside 5-O-glucoside-6'''-O-hydroxycinnamoyltransferase (EC 2.3.1.153), encoded by 1051651_._3_._peg_._2649.
- 4-Coumaroyl-CoA + Cyanin ⇌ CoA + Cyanidin 3-O-beta-D-glucoside 5-O-(6-coumaroyl-beta-D-glucoside) in the cytosol. hydroxycinnamoyl-CoA:anthocyanidin 3,5-diglucoside 5-O-glucoside-6'''-O-hydroxycinnamoyltransferase (EC 2.3.1.153), encoded by 1051651_._3_._peg_._2649.